One subsystem of Escherichia coli str. K-12 substr. MG1655 merged with RP_model_1_1 (brsynth/rptools), a genome-scale metabolic model of Escherichia coli K-12: 5 reactions and 6 genes.
The model file names no subsystems; reactions are grouped by the subsystem or pathway that their identifiers have in BiGG, VMH, KEGG or MetaCyc, so a group may be only a fragment of its pathway.

1. R6A6C62B1, EC 2.4.1.227
   N-acetylmuramoyl-L-alanyl-D-glutamyl-meso-2,6-diaminopimelyl-D-alanyl-D-alanine-diphosphoundecaprenol + UDP-N-acetyl-alpha-D-glucosamine -> H(+) + UDP + N-acetylmuramoyl-L-alanyl-D-glutamyl-meso-2,6-diaminopimelyl-D-alanyl-D-alanine-diphosphoundecaprenyl-N-acetylglucosamine  (cytoplasm)
   Genes: MURG_ECOLI
   Rhea 31227, 31228; KEGG R05032, R06174; MetaNetX MNXR139325

2. RBEF6EB74, EC 6.3.2.4
   2 D-alanine + ATP <-> H(+) + D-alanyl-D-alanine + ADP + phosphate  (cytoplasm)
   Genes: DDLA_ECOLI or DDLB_ECOLI
   Rhea 11224, 11225; KEGG R01150; MetaNetX MNXR95678

3. RE7491C3B, EC 6.3.2.8
   ATP + L-alanine + UDP-N-acetylmuramic acid -> H(+) + ADP + UDP-N-acetylmuramoyl-L-alanine + phosphate  (cytoplasm)
   Genes: MURC_ECOLI
   KEGG R03193; MetaNetX MNXR138901

4. R20C805A, EC 6.3.2.9
   ATP + D-glutamate + UDP-N-acetylmuramoyl-L-alanine -> H(+) + ADP + UDP-N-acetylmuramoyl-L-alanyl-D-glutamic acid + phosphate  (cytoplasm)
   Genes: MURD_ECOLI
   KEGG R02783; MetaNetX MNXR138900

5. R34E1F233, EC 6.3.2.13
   ATP + meso-2,6-diaminopimelate + UDP-N-acetylmuramoyl-L-alanyl-D-glutamic acid -> H(+) + UDP-N-acetyl-alpha-D-muramoyl-L-alanyl-gamma-D-glutamyl-meso-diaminopimelate + ADP + phosphate  (cytoplasm)
   Genes: MURE_ECOLI
   KEGG R02788; MetaNetX MNXR138890

Subsystem: kegg:Peptidoglycan biosynthesis